One subsystem of 1262755.0 (lanl/friendlyNets), a genome-scale metabolic model of Blautia sp. CAG:237: 11 reactions and 11 genes.
The model file names no subsystems; reactions are grouped by the subsystem or pathway that their identifiers have in BiGG, VMH, KEGG or MetaCyc, so a group may be only a fragment of its pathway.

reaction | equation | compartment | EC | gene rule | PMID
5-Amino-2-oxopentanoate:2-oxoglutarate aminotransferase | L-histidinol-phosphate + 2-Oxoglutarate <=> imidazole acetol-phosphate + L-Glutamate | cytosol | 2.6.1.9 | CDB77484.1 | -
1-(5-phospho-D-ribosyl)-ATP:diphosphate phospho-alpha-D-ribosyl-transferase | ATP + PRPP => Phosphoribosyl-ATP + PPi + H+ | cytosol | 2.4.2.17 | CDB77245.1 or CDB77246.1 | -
Phosphoribosyl-ATP pyrophosphohydrolase | H2O + Phosphoribosyl-ATP => PPi + 2 H+ + Phosphoribosyl-AMP | cytosol | 3.6.1.31 | CDB77249.1 | -
1-(5-phospho-D-ribosyl)-AMP 1,6-hydrolase | Phosphoribosyl-AMP + H2O <=> phosphoribosylformiminoaicar-phosphate | cytosol | 3.5.4.19 | CDB77249.1 | -
N-(5'-Phospho-D-ribosylformimino)-5-amino-1- (5''-phospho-D-ribosyl)-4-imidazolecarboxamide ketol-isomerase | H+ + phosphoribosylformiminoaicar-phosphate <=> phosphoribulosylformimino-AICAR-phosphate | cytosol | 5.3.1.16 | CDB78642.1 | -
Imidazole-glycerol-3-phosphate synthase | L-Glutamine + phosphoribulosylformimino-AICAR-phosphate => D-erythro-imidazol-glycerol-phosphate + L-Glutamate + 2 H+ + AICAR | cytosol | 2.4.2.-, 4.1.3.-, 4.3.2.10 | CDB76538.1 or CDB76537.1 | -
D-erythro-1-(Imidazol-4-yl)glycerol 3-phosphate hydro-lyase | D-erythro-imidazol-glycerol-phosphate => H2O + imidazole acetol-phosphate | cytosol | 4.2.1.19 | CDB77248.1 | -
L-Histidinol-phosphate phosphohydrolase | H2O + L-histidinol-phosphate => L-Histidinol + Phosphate | cytosol | 3.1.3.15 | CDB76996.1 | -
L-Histidinol:NAD+ oxidoreductase | NAD + L-Histidinol <=> L-Histidinal + NADH + H+ | cytosol | 1.1.1.23 | CDB77247.1 | -
L-Histidinal:NAD+ oxidoreductase | H2O + NAD + L-Histidinal => L-Histidine + NADH + 2 H+ | cytosol | 1.1.1.23 | CDB77247.1 | -
Imidazole acetaldehyde:NAD+ oxidoreductase | Imidazole acetaldehyde + H2O + NAD => 4-Imidazoleacetate + NADH + 2 H+ | cytosol | 1.2.1.3 | CDB77339.1 | -

Genes: CDB77484.1, CDB77245.1, CDB77246.1, CDB76996.1, CDB77247.1, CDB77249.1, CDB78642.1, CDB76538.1, CDB76537.1, CDB77339.1, CDB77248.1

Subsystem: Histidine metabolism